One subsystem of KBase model GCF_000016745.1, a genome-scale metabolic model of Geotalea uraniireducens Rf4: 3 reactions and 6 genes.
The model file names no subsystems; reactions are grouped by the subsystem or pathway that their identifiers have in BiGG, VMH, KEGG or MetaCyc, so a group may be only a fragment of its pathway.

1. 6-Amino-2-oxohexanoate cyclation
   2-Oxo-6-aminocaproate → H2O + H+ + delta1-Piperideine-2-carboxylate  (cytosol)

2. L-Lysine 2,3-aminomutase, EC 5.4.3.2
   L-Lysine ⇌ L-beta-Lysine  (cytosol)
   Genes: GURA_RS10895

3. Butanoyl-CoA:(acceptor) 2,3-oxidoreductase, EC 1.3.1.44, 1.3.8.1
   NADH + H+ + Crotonyl-CoA → NAD + Butyryl-CoA  (cytosol)
   Genes: (GURA_RS16870 and GURA_RS08105) or (GURA_RS15455 and GURA_RS15475 and GURA_RS11950)

Genes: GURA_RS10895, GURA_RS16870, GURA_RS08105, GURA_RS15455, GURA_RS15475, GURA_RS11950

Subsystem: Lysine degradation